Pyruvate Metabolism II: Acetyl-CoA, Acetogenesis from Pyruvate in an organism or community that the file does not name
Subsystem of 2015_12_10_model (marichards/methanococcus), a genome-scale metabolic model of an organism or community that the file does not name. It holds 3 reactions and 2 genes.

- ADP + Acetylphosphate => H+ + Acetate + ATP in the cytosol. ATP:acetate phosphotransferase (EC 2.7.2.1, 2.7.2.15), no gene assigned.
- H+ + CoA + Acetate + ATP => Acetyl-CoA + PPi + AMP in the cytosol. Acetate:CoA ligase (AMP-forming) (EC 6.2.1.1), encoded by mmp0148.
- CoA + Acetate + ATP => Acetyl-CoA + Phosphate + ADP in the cytosol. Acetate:CoA ligase (ADP-forming) (EC 6.2.1.13), encoded by mmp0253.